NAD de novo biosynthesis III in an organism or community that the file does not name
Subsystem of filtered-Reactions.tbl (DriesClose/Validation-PaRMMoSaHN), a genome-scale metabolic model of an organism or community that the file does not name. It holds 3 reactions and 2 genes.

1. ATP:nicotinamide-nucleotide adenylyltransferase (rxn00105_c0), EC 2.7.7.18
   ATP + Nicotinamide ribonucleotide ⇌ PPi + NAD  (cytosol)
   Genes: MAHDIM_06300
   KEGG R00137; MetaNetX MNXR95841

2. ATP:nicotinamide-nucleotide adenylyltransferase (rxn02155_c0), EC 2.7.7.18
   ATP + Nicotinate ribonucleotide ⇌ PPi + Deamido-NAD  (cytosol)
   Genes: MAHDIM_06300
   KEGG R03005; MetaNetX MNXR101978

3. deamido-NAD+:ammonia ligase (AMP-forming) (rxn00138_c0), EC 6.3.1.5
   ATP + NH3 + Deamido-NAD → PPi + 2 H+ + NAD + AMP  (cytosol)
   Genes: MAHDIM_06320
   KEGG R00189; MetaNetX MNXR101897

Genes: MAHDIM_06300, MAHDIM_06320